One subsystem of NT5024 (franciscozorrilla/melanie_screen_GEMs), a genome-scale metabolic model of an organism or community that the file does not name: 6 reactions and 7 genes.
The model file names no subsystems; reactions are grouped by the subsystem or pathway that their identifiers have in BiGG, VMH, KEGG or MetaCyc, so a group may be only a fragment of its pathway.

reaction | equation | compartment | EC | gene rule | PMID
Acetyl CoA C acyltransferase  decanoyl CoA | Acetyl-CoA + Decanoyl CoA ⇌ 3-Oxododecanoyl-CoA + CoA | cytosol | 2.3.1.16 | - | -
Acetyl CoA C acyltransferase  dodecanoyl CoA | Acetyl-CoA + Dodecanoyl CoA n C120CoA ⇌ 3-Oxotetradecanoyl-CoA + CoA | cytosol | - | - | -
Acyl CoA dehydrogenase  2 methylbutnoyl CoA | O2 + 2 2-Methylbutanoyl-CoA → 2 H2O + 2 Trans-2-Methylbut-2-enoyl-CoA | cytosol | 1.3.99.2 | NZ_CP089331_1_2964 | -
Acyl CoA dehydrogenase  decanoyl CoA | NAD+ + Decanoyl CoA ⇌ Trans-Dec-2-enoyl-CoA + H+ + NADH | cytosol | 1.1.1, 1.3.99.3 | NZ_CP089331_1_1700 or NZ_CP089331_1_1712 | -
Acyl CoA dehydrogenase  dodecanoyl CoA | NAD+ + Dodecanoyl CoA n C120CoA ⇌ H+ + NADH + Trans Dodec 2 enoyl CoA | cytosol | - | NZ_CP089331_1_1700 or NZ_CP089331_1_1712 | -
B-ketoacyl synthetase (n-C14:0) | Acetyl-CoA + 17 H+ + 6 Malonyl-CoA + 12 NADPH → 6 CO2 + 7 CoA + 5 H2O + 12 NADP+ + Tetradecanoate (n-C14:0) | cytosol | 2.3.1.41 | NZ_CP089331_1_1885 or (NZ_CP089331_1_1885 and NZ_CP089331_1_1886 and NZ_CP089331_1_1887) or (NZ_CP089331_1_1884 and NZ_CP089331_1_1885 and NZ_CP089331_1_1886 and NZ_CP089331_1_1887) | -

Genes: NZ_CP089331_1_2964, NZ_CP089331_1_1700, NZ_CP089331_1_1712, NZ_CP089331_1_1885, NZ_CP089331_1_1886, NZ_CP089331_1_1887, NZ_CP089331_1_1884

Subsystem: Lipids